Folate biosynthesis in Fusobacterium nucleatum subsp. nucleatum
Subsystem of 76856.6 (emmamglass/Bacterial_Pathogens_GENRE_Database), a genome-scale metabolic model of Fusobacterium nucleatum subsp. nucleatum. It holds 14 reactions and 11 genes.
The model file names no subsystems; reactions are grouped by the subsystem or pathway that their identifiers have in BiGG, VMH, KEGG or MetaCyc, so a group may be only a fragment of its pathway.
Gene identifiers with a prefix, such as fnu:FN0071, appear to be sequence matches in KEGG and can belong to other species.

1. Gtp 8,9-Hydrolase (rxn00302_c), EC 3.5.4.16
   H2O + GTP => Formamidopyrimidine nucleoside triphosphate + H+  (cytosol)
   Genes: fnu:FN0071 or fhw:RN87_10640

2. Formamidopyrimidine Nucleoside Triphosphate Amidohydrolase (rxn03419_c), EC 3.5.4.16
   H2O + Formamidopyrimidine nucleoside triphosphate <=> Formate + 2,5-Diaminopyrimidine nucleoside triphosphate + H+  (cytosol)
   Genes: fnu:FN0071 or fhw:RN87_10640

3. 2,5-Diaminopyrimidine Nucleoside Triphosphate Mutase (rxn03421_c), EC 3.5.4.16
   2,5-Diaminopyrimidine nucleoside triphosphate <=> 2,5-Diamino-6-(5'-triphosphoryl-3',4'-trihydroxy-2'-oxopentyl)- amino-4-oxopyrimidine  (cytosol)
   Genes: fnu:FN0071 or fhw:RN87_10640

4. 2-Amino-4-Hydroxy-6-(Erythro-1,2,3-Trihydroxypropyl) Dihydropteridine Triphosphate Hydrolase (rxn03174_c), EC 3.5.4.16
   2,5-Diamino-6-(5'-triphosphoryl-3',4'-trihydroxy-2'-oxopentyl)- amino-4-oxopyrimidine => 7,8-Dihydroneopterin 3'-triphosphate + H2O  (cytosol)
   Genes: fnu:FN0071 or fhw:RN87_10640

5. Aminodeoxychorismate Synthase (rxn20499_c), EC 2.6.1.85
   Chorismate + L-Glutamine <=> ADC + L-Glutamate  (cytosol)
   Genes: fnu:FN1731 or fnu:FN1730

6. Folylpolyglutamate synthase (rxn30129_c), EC 6.3.2.17
   ATP + L-Glutamate + Tetrahydrofolate <=> THF-L-glutamate + ADP + Phosphate + H+  (cytosol)
   Genes: fnu:FN1014 or erm:EYR00_09860 or fmo:C4N19_06815

7. Tetrahydrofolyl-[Glu](n):L-glutamate gamma-ligase (ADP-forming) (rxn15454_c), EC 6.3.2.17
   ATP + L-Glutamate <=> ADP + Phosphate + THF-L-glutamate  (cytosol)
   Genes: fnu:FN1014 or erm:EYR00_09860 or fmo:C4N19_06815

8. 7,8-dihydrofolate synthetase (rxn19488_c), EC 6.3.2.12, 6.3.2.17
   Dihydropteroate + ATP + L-Glutamate => ADP + Phosphate + H+ + Dihydrofolate  (cytosol)
   Genes: fnu:FN1014 or erm:EYR00_09860 or fmo:C4N19_06815

9. Aminodeoxychorismate Lyase (rxn19071_c), EC 4.1.3.38
   ADC => ABEE + Pyruvate + H+  (cytosol)
   Genes: fnu:FN1729

10. (2-amino-4-hydroxy-7,8-dihydropteridin-6-yl)methyl-diphosphate:4-aminobenzoate 2-amino-4-hydroxydihydropteridine-6-methenyltransferase (rxn30380_c), EC 2.5.1.15
   2-Amino-4-hydroxy-6-hydroxymethyl-7-8-dihydropteridinediphosphate + ABEE => PPi + Dihydropteroate  (cytosol)
   Genes: fnu:FN0073

11. 2-Amino-4-hydroxy-6-hydroxymethyl-7,8-dihydropteridine:4- (rxn30369_c), EC 2.5.1.15
   6-hydroxymethyl dihydropterin + ABEE <=> H2O + Dihydropteroate  (cytosol)
   Genes: fnu:FN0073

12. Dihydroneopterin Aldolase (rxn30368_c), EC 4.1.2.25
   Dihydroneopterin <=> Glycolaldehyde + 6-hydroxymethyl dihydropterin  (cytosol)
   Genes: fnu:FN0072

13. 2-amino-4-hydroxy-6-hydroxymethyldihydropteridine diphosphokinase (rxn30396_c), EC 2.7.6.3
   ATP + 6-hydroxymethyl dihydropterin <=> AMP + 2 H+ + 2-Amino-4-hydroxy-6-hydroxymethyl-7-8-dihydropteridinediphosphate  (cytosol)
   Genes: fnu:FN0072

14. Molybdenum Cofactor Biosynthesis Protein 1 (rxn24829_c), EC 4.1.99.18
   H2O + GTP => 8-amino-2,12,12-trihydroxy-4,4a,5a,6,9,10,11,11a,12,12a-decahydro-[1,3,2]dioxaphosphinino[4',5':5,6]pyrano[3,2-g]pteridine 2-oxide + PPi + H+  (cytosol)
   Genes: peg:E5R92_02260

Genes: fnu:FN1014, erm:EYR00_09860, fmo:C4N19_06815, fnu:FN0071, fhw:RN87_10640, fnu:FN1731, fnu:FN1730, fnu:FN1729, fnu:FN0073, fnu:FN0072, peg:E5R92_02260